One subsystem of NL_bin_6_pep (JianfengLiu1/Biohydrogen_GEMs_iMeta), a genome-scale metabolic model of an organism or community that the file does not name: 8 reactions and 5 genes.
The model file names no subsystems; reactions are grouped by the subsystem or pathway that their identifiers have in BiGG, VMH, KEGG or MetaCyc, so a group may be only a fragment of its pathway.

1. Ribose-5-phosphate isomerase, EC 5.3.1.6
   Alpha-D-Ribose 5-phosphate ⇌ D-Ribulose 5-phosphate  (cytosol)
   Genes: NL_bin_6_GM001510
   MetaNetX MNXR104084

2. Ribulose 5-phosphate 3-epimerase, EC 5.1.3.1
   D-Ribulose 5-phosphate ⇌ D-Xylulose 5-phosphate  (cytosol)
   Genes: NL_bin_6_GM001291
   Rhea 13677, 13678; KEGG R01529; MetaNetX MNXR104083

3. Transketolase, EC 2.2.1.1
   Alpha-D-Ribose 5-phosphate + D-Xylulose 5-phosphate ⇌ Glyceraldehyde 3-phosphate + Sedoheptulose 7-phosphate  (cytosol)
   Genes: NL_bin_6_GM000097
   MetaNetX MNXR104868

4. Transketolase, EC 2.2.1.1
   D-Erythrose 4-phosphate + D-Xylulose 5-phosphate ⇌ D-Fructose 6-phosphate + Glyceraldehyde 3-phosphate  (cytosol)
   Genes: NL_bin_6_GM000097
   Rhea 27626, 27627; KEGG R01830; MetaNetX MNXR104869

5. Transaldolase, EC 2.2.1.2
   Sedoheptulose 7-phosphate + Glyceraldehyde 3-phosphate ⇌ D-Erythrose 4-phosphate + D-Fructose 6-phosphate  (cytosol)
   Rhea http://identifiers.org/rhea/17053,http://identifiers.org/rhea/17054,http://identifiers.org/rhea/17055,http://identifiers.org/rhea/17056

6. Sedoheptulose 1,7-bisphosphate D-glyceraldehyde-3-phosphate-lyase, EC 4.1.2.13
   Sedoheptulose 1,7-bisphosphate ⇌ Dihydroxyacetone phosphate + D-Erythrose 4-phosphate  (cytosol)
   Genes: NL_bin_6_GM001207
   Rhea 30167, 30168; KEGG R01829; MetaNetX MNXR99461

7. Phosphofructokinase (s7p), EC 2.7.1.11
   ATP + Sedoheptulose 7-phosphate → ADP + H+ + Sedoheptulose 1,7-bisphosphate  (cytosol)
   Genes: NL_bin_6_GM000608
   Rhea 31443, 31444; KEGG R01843; MetaNetX MNXR102510

8. Phosphogluconate dehydrogenase, EC 1.1.1.351, 1.1.1.44
   6-Phospho-D-gluconate + NADP+ → CO2 + NADPH + D-Ribulose 5-phosphate  (cytosol)

Subsystem: Pentose phosphate pathway